Glycerophospholipid metabolism in Staphylococcus aureus subsp aureus VRS8 (part 1 of 2)
Subsystem of AGORA2 Staphylococcus aureus subsp aureus VRS8, a genome-scale metabolic model of Staphylococcus aureus subsp aureus VRS8, version 2.01. It holds 161 reactions and 23 genes.

1. 14-methyl-hexa-decanoyl-ACP[acyl-carrier-protein] transferase (AIHPDCOATA), EC 2.3.1.180
   14-methyl-hexa-decanoyl-ACP + Coenzyme A <=> acyl carrier protein + fa12coa,Anteiso-C17:0 CoA Anteisoheptadecanoyl-CoA  (cytosol)
   Genes: MQO_RS11025

2. 2-methylbutanoyl-CoA[acyl-carrier-protein] transferase (2MBCOATA), EC 2.3.1.180
   2-methylbutanoyl-CoA(4-) + acyl carrier protein <=> 2-methylbutanoyl-ACP,2-methylbutyryl-ACP + Coenzyme A  (cytosol)
   Genes: MQO_RS11025

3. 12-methyl-tetra-decanoyl-ACP[acyl-carrier-protein] transferase (AIPDCOATA), EC 2.3.1.180
   12-methyl-tetra-decanoyl-ACP + Coenzyme A <=> acyl carrier protein + fa4coa,Anteiso-C15:0 CoA Anteisopentadecanoyl-CoA  (cytosol)
   Genes: MQO_RS11025

4. 2-methylpropionyl-CoA[acyl-carrier-protein] transferase (IBCOATA), EC 2.3.1.180
   acyl carrier protein + isobutyryl-CoA(4-) <=> 2-methylpropionyl-ACP,isobutyryl-ACP + Coenzyme A  (cytosol)
   Genes: MQO_RS11025

5. 14-methyl-pentadecanoyl-ACP[acyl-carrier-protein] transferase (IHDCOATA), EC 2.3.1.180
   14-methyl-pentadecanoyl-ACP + Coenzyme A <=> acyl carrier protein + fa6coa,Iso-C16:0 CoA Isohexadecanoyl-CoA  (cytosol)
   Genes: MQO_RS11025

6. 15-methyl-hexa-decanoyl-ACP[acyl-carrier-protein] transferase (IHPDCOATA), EC 2.3.1.180
   15-methyl-hexa-decanoyl-ACP + Coenzyme A <=> acyl carrier protein + fa11coa, Iso-C17:0 CoA Isoheptadecanoyl-CoA  (cytosol)
   Genes: MQO_RS11025

7. 13-methyl-tetra-decanoyl-ACP[acyl-carrier-protein] transferase (IPDCOATA), EC 2.3.1.180
   13-methyl-tetra-decanoyl-ACP + Coenzyme A <=> acyl carrier protein + fa3coa,Iso-C15:0 CoA Isopentadecanoyl-CoA  (cytosol)
   Genes: MQO_RS11025

8. 12-methyl-tridecanoyl-ACP[acyl-carrier-protein] transferase (ITDCOATA), EC 2.3.1.180
   12-methyl-tridecanoyl-ACP + Coenzyme A <=> acyl carrier protein + fa1coa,Iso-C14:0 CoA Isotetradecanoyl-CoA  (cytosol)
   Genes: MQO_RS11025

9. 3-methylbutanoyl-CoA[acyl-carrier-protein] transferase (IVCOATA), EC 2.3.1.180
   acyl carrier protein + Isovaleryl-CoA <=> 3-methylbutanoyl-ACP,isovaleryl-ACP + Coenzyme A  (cytosol)
   Genes: MQO_RS11025

10. hexadecanoyl-ACP[acyl-carrier-protein] transferase (PMTCOATA), EC 2.3.1.180
   Coenzyme A + Palmitoyl-ACP (n-C16:0ACP) <=> acyl carrier protein + Palmitoyl-CoA (n-C16:0CoA)  (cytosol)
   Genes: MQO_RS11025

11. stearyl-ACP[acyl-carrier-protein] transferase (STCOATA), EC 2.3.1.180
   Coenzyme A + Octadecanoyl-ACP (n-C18:0ACP) <=> acyl carrier protein + Stearoyl-CoA (n-C18:0CoA)  (cytosol)
   Genes: MQO_RS11025

12. tetradecanoyl-ACP[acyl-carrier-protein] transferase (TDCOATA), EC 2.3.1.180
   Coenzyme A + Myristoyl-ACP (n-C14:0ACP) <=> acyl carrier protein + Tetradecanoyl-CoA (n-C14:0CoA)  (cytosol)
   Genes: MQO_RS11025

13. myristoyl-1-acylglycerol-3-phosphate O-acyltransferase (ACOAAGPAT140), EC 2.3.1.51
   1-tetradecanoyl-sn-glycerol 3-phosphate + Tetradecanoyl-CoA (n-C14:0CoA) => Coenzyme A + 1,2-ditetradecanoyl-sn-glycerol 3-phosphate  (cytosol)
   Genes: MQO_RS13390

14. CDP-diacylglycerol synthetase (n-C14:0) (DASYN140), EC 2.7.7.41
   CTP + proton + 1,2-ditetradecanoyl-sn-glycerol 3-phosphate => CDP-1,2-ditetradecanoylglycerol + Diphosphate  (cytosol)
   Genes: MQO_RS11185

15. Phosphatidylglycerol synthase (n-C14:0) (PGSA140), EC 2.7.8.5
   CDP-1,2-ditetradecanoylglycerol + Glycerol 3-phosphate => CMP + proton + Phosphatidylglycerophosphate (ditetradecanoyl, n-C14:0)  (cytosol)
   Genes: MQO_RS11295

16. stearoyl-1-acylglycerol-3-phosphate O-acyltransferase (ACOAAGPAT180), EC 2.3.1.51
   1-octadecanoyl-sn-glycerol 3-phosphate + Stearoyl-CoA (n-C18:0CoA) => Coenzyme A + 1,2-dioctadecanoyl-sn-glycerol 3-phosphate  (cytosol)
   Genes: MQO_RS13390

17. CDP-diacylglycerol synthetase (n-C18:0) (DASYN180), EC 2.7.7.41
   CTP + proton + 1,2-dioctadecanoyl-sn-glycerol 3-phosphate => CDP-1,2-dioctadecanoylglycerol + Diphosphate  (cytosol)
   Genes: MQO_RS11185

18. Phosphatidylglycerol synthase (n-C18:0) (PGSA180), EC 2.7.8.5
   CDP-1,2-dioctadecanoylglycerol + Glycerol 3-phosphate => CMP + proton + Phosphatidylglycerophosphate (dioctadecanoyl, n-C18:0)  (cytosol)
   Genes: MQO_RS11295

19. phosphatidylglycerol phosphate phosphatase (n-C18:0) (PGPP180), EC 3.1.3.27
   Water + Phosphatidylglycerophosphate (dioctadecanoyl, n-C18:0) => Phosphatidylglycerol (dioctadecanoyl, n-C18:0) + hydrogenphosphate  (cytosol)

20. stearoyl-cardiolipin synthase (CLPNS180), EC 2.7.8.-
   2 Phosphatidylglycerol (dioctadecanoyl, n-C18:0) <=> cardiolipin (tetraoctadecanoyl, n-C18:0) + Glycerol  (cytosol)
   Genes: MQO_RS11470 or MQO_RS14945

21. myristoyl-cardiolipin synthase (CLPNS140), EC 2.7.8.-
   2 Phosphatidylglycerol (ditetradecanoyl, n-C14:0) <=> cardiolipin (tetratetradecanoyl, n-C14:0) + Glycerol  (cytosol)
   Genes: MQO_RS11470 or MQO_RS14945

22. palmitoyl-cardiolipin synthase (CLPNS160), EC 2.7.8.-
   2 Phosphatidylglycerol (dihexadecanoyl, n-C16:0) <=> cardiolipin (tetrahexadecanoyl, n-C16:0) + Glycerol  (cytosol)
   Genes: MQO_RS14945 or MQO_RS11470

23. anteisopentadecanoyl-cardiolipin synthase (CLPNSAI15), EC 2.7.8.-
   2 Phosphatidylglycerol (12-methyl-tetradecanoyl, anteiso-C15) <=> cardiolipin (12-methyl-tetradecanoyl, anteiso-C15) + Glycerol  (cytosol)
   Genes: MQO_RS14945 or MQO_RS11470

24. anteisoheptadecanoyl-cardiolipin synthase (CLPNSAI17), EC 2.7.8.-
   2 Phosphatidylglycerol (14-methyl-hexadecanoyl, anteiso-C17) <=> cardiolipin (14-methyl-hexadecanoyl, anteiso-C17) + Glycerol  (cytosol)
   Genes: MQO_RS14945 or MQO_RS11470

25. isotetradecanoyl-cardiolipin synthase (CLPNSI14), EC 2.7.8.-
   2 Phosphatidylglycerol (12-methyltridecanoyl, iso-C14) <=> cardiolipin (12-methyl-tridecanoyl, iso-C14) + Glycerol  (cytosol)
   Genes: MQO_RS14945 or MQO_RS11470

26. isopentadecanoyl-cardiolipin synthase (CLPNSI15), EC 2.7.8.-
   2 Phosphatidylglycerol (13-methyltetradecanoyl, iso-C15) <=> cardiolipin (13-methyl-tetradecanoyl, iso-C15) + Glycerol  (cytosol)
   Genes: MQO_RS14945 or MQO_RS11470

27. isohexadecanoyl-cardiolipin synthase (CLPNSI16), EC 2.7.8.-
   2 Phosphatidylglycerol (14-methylpentadecanoyl, iso-C16) <=> cardiolipin (14-methyl-pentadecanoyl, iso-C16) + Glycerol  (cytosol)
   Genes: MQO_RS11470 or MQO_RS14945

28. isoheptadecanoyl-cardiolipin synthase (CLPNSI17), EC 2.7.8.-
   2 Phosphatidylglycerol (15-methyl-hexadecanoyl, iso-C17) <=> cardiolipin (15-methyl-hexadecanoyl, iso-C17) + Glycerol  (cytosol)
   Genes: MQO_RS11470 or MQO_RS14945

29. Glycerol Kinase (GLYK), EC 2.7.1.30
   ATP + Glycerol => ADP + Glycerol 3-phosphate + proton  (cytosol)
   Genes: MQO_RS11370

30. glycerol-3-phosphate acyltransferase (C12:0) (G3PAT120), EC 2.3.1.15
   Dodecanoyl-ACP (n-C12:0ACP) + Glycerol 3-phosphate => 1-acyl-sn-glycerol 3-phosphate(2-) + acyl carrier protein  (cytosol)
   Genes: MQO_RS11630 and MQO_RS11020

31. 1-tetradecanoyl-sn-glycerol 3-phosphate O-acyltransferase (n-C12:0) (AGPAT120), EC 2.3.1.51
   1-acyl-sn-glycerol 3-phosphate(2-) + Dodecanoyl-ACP (n-C12:0ACP) => acyl carrier protein + 1,2-didodecanoyl-sn-glycerol 3-phosphate  (cytosol)
   Genes: MQO_RS13390

32. CDP-diacylglycerol synthetase (n-C12:0) (DASYN120), EC 2.7.7.41
   CTP + proton + 1,2-didodecanoyl-sn-glycerol 3-phosphate => CDP-1,2-didodecanoylglycerol + Diphosphate  (cytosol)
   Genes: MQO_RS11185

33. Phosphatidylglycerol synthase (n-C12:0) (PGSA120), EC 2.7.8.5
   CDP-1,2-didodecanoylglycerol + Glycerol 3-phosphate => CMP + proton + Phosphatidylglycerophosphate (didodecanoyl, n-C12:0)  (cytosol)
   Genes: MQO_RS11295

34. Lysophospholipase L1 (2-acylglycerophosphotidate, n-C12:0) (LPLIPAL1A120), EC 3.1.1.5
   1-acyl-sn-glycerol 3-phosphate(2-) + Water => laurate + Glycerol 3-phosphate + proton  (cytosol)
   Genes: MQO_RS13575 or MQO_RS11380

35. glycerol-3-phosphate acyltransferase (C14:0) (G3PAT140), EC 2.3.1.15
   Glycerol 3-phosphate + Myristoyl-ACP (n-C14:0ACP) => 1-tetradecanoyl-sn-glycerol 3-phosphate + acyl carrier protein  (cytosol)
   Genes: MQO_RS11020 and MQO_RS11630

36. 1-tetradecanoyl-sn-glycerol 3-phosphate O-acyltransferase (n-C14:0) (AGPAT140), EC 2.3.1.51
   1-tetradecanoyl-sn-glycerol 3-phosphate + Myristoyl-ACP (n-C14:0ACP) => acyl carrier protein + 1,2-ditetradecanoyl-sn-glycerol 3-phosphate  (cytosol)
   Genes: MQO_RS13390

37. Lysophospholipase L1 (2-acylglycerophosphotidate, n-C14:0) (LPLIPAL1A140), EC 3.1.1.5
   1-tetradecanoyl-sn-glycerol 3-phosphate + Water => Glycerol 3-phosphate + proton + tetradecanoate (n-C14:0)  (cytosol)
   Genes: MQO_RS13575 or MQO_RS11380

38. glycerol-3-phosphate acyltransferase (C14:1) (G3PAT141), EC 2.3.1.15
   Glycerol 3-phosphate + cis-tetradec-7-enoyl-[acyl-carrier protein] (n-C14:1) => 1-tetradec-7-enoyl-sn-glycerol 3-phosphate + acyl carrier protein  (cytosol)
   Genes: MQO_RS11020 and MQO_RS11630

39. 1-tetradec-7-enoyl-sn-glycerol 3-phosphate O-acyltransferase (n-C14:1) (AGPAT141), EC 2.3.1.51
   1-tetradec-7-enoyl-sn-glycerol 3-phosphate + cis-tetradec-7-enoyl-[acyl-carrier protein] (n-C14:1) => acyl carrier protein + 1,2-ditetradec-7-enoyl-sn-glycerol 3-phosphate  (cytosol)
   Genes: MQO_RS13390

40. CDP-diacylglycerol synthetase (n-C14:1) (DASYN141), EC 2.7.7.41
   CTP + proton + 1,2-ditetradec-7-enoyl-sn-glycerol 3-phosphate => CDP-1,2-ditetradec-7-enoylglycerol + Diphosphate  (cytosol)
   Genes: MQO_RS11185

41. Phosphatidylglycerol synthase (n-C14:1) (PGSA141), EC 2.7.8.5
   CDP-1,2-ditetradec-7-enoylglycerol + Glycerol 3-phosphate => CMP + proton + Phosphatidylglycerophosphate (ditetradec-7-enoyl, n-C14:1)  (cytosol)
   Genes: MQO_RS11295

42. Lysophospholipase L1 (2-acylglycerophosphotidate, n-C14:1) (LPLIPAL1A141), EC 3.1.1.5
   1-tetradec-7-enoyl-sn-glycerol 3-phosphate + Water => Glycerol 3-phosphate + proton + tetradecenoate (n-C14:1)  (cytosol)
   Genes: MQO_RS13575 or MQO_RS11380

43. glycerol-3-phosphate acyltransferase (C16:0) (G3PAT160), EC 2.3.1.15
   Glycerol 3-phosphate + Palmitoyl-ACP (n-C16:0ACP) => 1-hexadecanoyl-sn-glycerol 3-phosphate + acyl carrier protein  (cytosol)
   Genes: MQO_RS11630 and MQO_RS11020

44. palmitoyl-1-acylglycerol-3-phosphate O-acyltransferase (ACOAAGPAT160), EC 2.3.1.51
   1-hexadecanoyl-sn-glycerol 3-phosphate + Palmitoyl-CoA (n-C16:0CoA) => Coenzyme A + 1,2-dihexadecanoyl-sn-glycerol 3-phosphate  (cytosol)
   Genes: MQO_RS13390

45. CDP-diacylglycerol synthetase (n-C16:0) (DASYN160), EC 2.7.7.41
   CTP + proton + 1,2-dihexadecanoyl-sn-glycerol 3-phosphate => CDP-1,2-dihexadecanoylglycerol + Diphosphate  (cytosol)
   Genes: MQO_RS11185

46. Phosphatidylglycerol synthase (n-C16:0) (PGSA160), EC 2.7.8.5
   CDP-1,2-dihexadecanoylglycerol + Glycerol 3-phosphate => CMP + proton + Phosphatidylglycerophosphate (dihexadecanoyl, n-C16:0)  (cytosol)
   Genes: MQO_RS11295

47. 1-hexadecanoyl-sn-glycerol 3-phosphate O-acyltransferase (n-C16:0) (AGPAT160), EC 2.3.1.51
   1-hexadecanoyl-sn-glycerol 3-phosphate + Palmitoyl-ACP (n-C16:0ACP) => acyl carrier protein + 1,2-dihexadecanoyl-sn-glycerol 3-phosphate  (cytosol)
   Genes: MQO_RS13390

48. Lysophospholipase L1 (2-acylglycerophosphotidate, n-C16:0) (LPLIPAL1A160), EC 3.1.1.5
   1-hexadecanoyl-sn-glycerol 3-phosphate + Water => Glycerol 3-phosphate + proton + Hexadecanoate (n-C16:0)  (cytosol)
   Genes: MQO_RS11380 or MQO_RS13575

49. glycerol-3-phosphate acyltransferase (C16:1) (G3PAT161), EC 2.3.1.15
   Glycerol 3-phosphate + cis-hexadec-9-enoyl-[acyl-carrier protein] (n-C16:1) => 1-hexadec-9-enoyl-sn-glycerol 3-phosphate + acyl carrier protein  (cytosol)
   Genes: MQO_RS11630 and MQO_RS11020

50. 1-hexadec-7-enoyl-sn-glycerol 3-phosphate O-acyltransferase (n-C16:1) (AGPAT161), EC 2.3.1.51
   1-hexadec-9-enoyl-sn-glycerol 3-phosphate + cis-hexadec-9-enoyl-[acyl-carrier protein] (n-C16:1) => acyl carrier protein + 1,2-dihexadec-9-enoyl-sn-glycerol 3-phosphate  (cytosol)
   Genes: MQO_RS13390

51. CDP-diacylglycerol synthetase (n-C16:1) (DASYN161), EC 2.7.7.41
   CTP + proton + 1,2-dihexadec-9-enoyl-sn-glycerol 3-phosphate => CDP-1,2-dihexadec-9-enoylglycerol + Diphosphate  (cytosol)
   Genes: MQO_RS11185

52. Phosphatidylglycerol synthase (n-C16:1) (PGSA161), EC 2.7.8.5
   CDP-1,2-dihexadec-9-enoylglycerol + Glycerol 3-phosphate => CMP + proton + Phosphatidylglycerophosphate (dihexadec-9-enoyl, n-C16:1)  (cytosol)
   Genes: MQO_RS11295

53. Lysophospholipase L1 (2-acylglycerophosphotidate, n-C16:1) (LPLIPAL1A161), EC 3.1.1.5
   1-hexadec-9-enoyl-sn-glycerol 3-phosphate + Water => Glycerol 3-phosphate + proton + Hexadecenoate (n-C16:1)  (cytosol)
   Genes: MQO_RS13575 or MQO_RS11380

54. glycerol-3-phosphate acyltransferase (C18:0) (G3PAT180), EC 2.3.1.15
   Glycerol 3-phosphate + Octadecanoyl-ACP (n-C18:0ACP) => 1-octadecanoyl-sn-glycerol 3-phosphate + acyl carrier protein  (cytosol)
   Genes: MQO_RS11630 and MQO_RS11020

55. 1-octadecanoyl-sn-glycerol 3-phosphate O-acyltransferase (n-C18:0) (AGPAT180), EC 2.3.1.51
   1-octadecanoyl-sn-glycerol 3-phosphate + Octadecanoyl-ACP (n-C18:0ACP) => acyl carrier protein + 1,2-dioctadecanoyl-sn-glycerol 3-phosphate  (cytosol)
   Genes: MQO_RS13390

56. Phosphatidate phosphatase (n-C18:0) (PAPA180), EC 3.1.3.4
   Water + 1,2-dioctadecanoyl-sn-glycerol 3-phosphate => 1,2-Diacyl-sn-glycerol (dioctadecanoyl, n-C18:0) + hydrogenphosphate  (cytosol)

57. diacylglycerol kinase (n-C18:0) (DAGK180), EC 2.7.1.107
   1,2-Diacyl-sn-glycerol (dioctadecanoyl, n-C18:0) + ATP => ADP + proton + 1,2-dioctadecanoyl-sn-glycerol 3-phosphate  (cytosol)
   Genes: MQO_RS12685

58. Lysophospholipase L1 (2-acylglycerophosphotidate, n-C18:0) (LPLIPAL1A180), EC 3.1.1.5
   1-octadecanoyl-sn-glycerol 3-phosphate + Water => Glycerol 3-phosphate + proton + octadecanoate (n-C18:0)  (cytosol)
   Genes: MQO_RS11380 or MQO_RS13575

59. glycerol-3-phosphate acyltransferase (C18:1) (G3PAT181), EC 2.3.1.15
   Glycerol 3-phosphate + cis-octadec-11-enoyl-[acyl-carrier protein] (n-C18:1) => 1-octadec-11-enoyl-sn-glycerol 3-phosphate + acyl carrier protein  (cytosol)
   Genes: MQO_RS11630 and MQO_RS11020

60. 1-octadec-7-enoyl-sn-glycerol 3-phosphate O-acyltransferase (n-C18:1) (AGPAT181), EC 2.3.1.51
   1-octadec-11-enoyl-sn-glycerol 3-phosphate + cis-octadec-11-enoyl-[acyl-carrier protein] (n-C18:1) => acyl carrier protein + 1,2-dioctadec-11-enoyl-sn-glycerol 3-phosphate  (cytosol)
   Genes: MQO_RS13390

61. CDP-diacylglycerol synthetase (n-C18:1) (DASYN181), EC 2.7.7.41
   CTP + proton + 1,2-dioctadec-11-enoyl-sn-glycerol 3-phosphate => CDP-1,2-dioctadec-11-enoylglycerol + Diphosphate  (cytosol)
   Genes: MQO_RS11185

62. Phosphatidylglycerol synthase (n-C18:1) (PGSA181), EC 2.7.8.5
   CDP-1,2-dioctadec-11-enoylglycerol + Glycerol 3-phosphate => CMP + proton + Phosphatidylglycerophosphate (dioctadec-11-enoyl, n-C18:1)  (cytosol)
   Genes: MQO_RS11295

63. Lysophospholipase L1 (2-acylglycerophosphotidate, n-C18:1) (LPLIPAL1A181), EC 3.1.1.5
   1-octadec-11-enoyl-sn-glycerol 3-phosphate + Water => Glycerol 3-phosphate + proton + octadecenoate (n-C18:1)  (cytosol)
   Genes: MQO_RS11380 or MQO_RS13575

64. anteisopentadecanoyl-glycerol-3-phosphate O-acyltransferase (G3PATAI15), EC 2.3.1.15
   fa4coa,Anteiso-C15:0 CoA Anteisopentadecanoyl-CoA + Glycerol 3-phosphate + proton => 1-anteisopentadecanoyl-sn-glycerol 3-phosphate (12-methyl-tetradecanoyl, anteiso-C15) + Coenzyme A  (cytosol)
   Genes: MQO_RS11630 and MQO_RS11020

65. anteisopentadecanoyl-1-acylglycerol-3-phosphate O-acyltransferase (ACOAAGPATAI15), EC 2.3.1.51
   1-anteisopentadecanoyl-sn-glycerol 3-phosphate (12-methyl-tetradecanoyl, anteiso-C15) + fa4coa,Anteiso-C15:0 CoA Anteisopentadecanoyl-CoA => Coenzyme A + proton + 1,2-dianteisopentadecanoyl-sn-glycerol 3-phosphate (12-methyl-tetradecanoyl, anteiso-C15)  (cytosol)
   Genes: MQO_RS13390

66. anteisopentadecanoyl-phosphatidate cytidylyltransferase (DASYNAI15), EC 2.7.7.41
   CTP + proton + 1,2-dianteisopentadecanoyl-sn-glycerol 3-phosphate (12-methyl-tetradecanoyl, anteiso-C15) => CDP-1,2-dianteisopentadecanoylglycerol (12-methyl-tetradecanoyl, anteiso-C15) + Diphosphate  (cytosol)
   Genes: MQO_RS11185

67. anteisopentadecanoyl-CDPdiacylglycerolsn-glycerol-3-phosphate 3-phosphatidyltransferase (PGSAAI15), EC 2.7.8.5
   CDP-1,2-dianteisopentadecanoylglycerol (12-methyl-tetradecanoyl, anteiso-C15) + Glycerol 3-phosphate => CMP + proton + Phosphatidylglycerophosphate (12-methyl-tetradecanoyl, anteiso-C15)  (cytosol)
   Genes: MQO_RS11295

68. anteisoheptadecanoyl-glycerol-3-phosphate O-acyltransferase (G3PATAI17), EC 2.3.1.15
   fa12coa,Anteiso-C17:0 CoA Anteisoheptadecanoyl-CoA + Glycerol 3-phosphate => 1-anteisoheptadecanoyl-sn-glycerol 3-phosphate (14-methyl-hexadecanoyl, anteiso-C17) + Coenzyme A  (cytosol)
   Genes: MQO_RS11630 and MQO_RS11020

69. anteisoheptadecanoyl-1-acylglycerol-3-phosphate O-acyltransferase (ACOAAGPATAI17), EC 2.3.1.51
   1-anteisoheptadecanoyl-sn-glycerol 3-phosphate (14-methyl-hexadecanoyl, anteiso-C17) + fa12coa,Anteiso-C17:0 CoA Anteisoheptadecanoyl-CoA => Coenzyme A + 1,2-dianteisoheptadecanoyl-sn-glycerol 3-phosphate (14-methyl-hexadecanoyl, anteiso-C17)  (cytosol)
   Genes: MQO_RS13390

70. anteisoheptadecanoyl-phosphatidate cytidylyltransferase (DASYNAI17), EC 2.7.7.41
   CTP + proton + 1,2-dianteisoheptadecanoyl-sn-glycerol 3-phosphate (14-methyl-hexadecanoyl, anteiso-C17) => CDP-1,2-dianteisoheptadecanoylglycerol (14-methyl-hexadecanoyl, anteiso-C17) + Diphosphate  (cytosol)
   Genes: MQO_RS11185

71. anteisoheptadecanoyl-CDPdiacylglycerolsn-glycerol-3-phosphate 3-phosphatidyltransferase (PGSAAI17), EC 2.7.8.5
   CDP-1,2-dianteisoheptadecanoylglycerol (14-methyl-hexadecanoyl, anteiso-C17) + Glycerol 3-phosphate => CMP + proton + Phosphatidylglycerophosphate (14-methyl-hexadecanoyl, anteiso-C17)  (cytosol)
   Genes: MQO_RS11295

72. anteisoheptadecanoyl-Phosphatidylglycerophosphate phosphohydrolase (PGPPAI17), EC 3.1.3.27
   Water + Phosphatidylglycerophosphate (14-methyl-hexadecanoyl, anteiso-C17) => Phosphatidylglycerol (14-methyl-hexadecanoyl, anteiso-C17) + hydrogenphosphate  (cytosol)

73. anteisoheptadecanoyl-CDPdiacylglycerol-serine O-phosphatidyltransferase (PSSAAI17), EC 2.7.8.8
   CDP-1,2-dianteisoheptadecanoylglycerol (14-methyl-hexadecanoyl, anteiso-C17) + L-serine => CMP + proton + Phosphatidylserine (14-methyl-hexadecanoyl, anteiso-C17)  (cytosol)

74. anteisoheptadecanoyl-phosphatidylserine decarboxylase (PSDAI17), EC 4.1.1.65
   proton + Phosphatidylserine (14-methyl-hexadecanoyl, anteiso-C17) => Carbon dioxide + Phosphatidylethanolamine (14-methyl-hexadecanoyl, anteiso-C17)  (cytosol)

75. anteisoheptadecanoyl-phosphatidic acid phosphatase (PAAI17P), EC 3.1.3.4
   Water + 1,2-dianteisoheptadecanoyl-sn-glycerol 3-phosphate (14-methyl-hexadecanoyl, anteiso-C17) => 1,2-Dianteisoheptadecanoyl-sn-glycerol + hydrogenphosphate  (cytosol)

76. anteisoheptadecanoyl-UDP-glucosyltransferase (monoglucosyl) (AIHDUDPMG)
   1,2-Dianteisoheptadecanoyl-sn-glycerol + UDPglucose <=> proton + Monoglucosyl-1,2 dianteisoheptadecanoylglycerol + UDP  (cytosol)
   Genes: MQO_RS09960

77. anteisoheptadecanoyl-UDP-glucosyltransferase (diglucosyl) (AIHDUPDG)
   Monoglucosyl-1,2 dianteisoheptadecanoylglycerol + UDPglucose <=> Diglucosyl-1,2 dianteisoheptadecanoylglycerol + proton + UDP  (cytosol)
   Genes: MQO_RS09960

78. anteisoheptadecanoyl-Diacylglycerol kinase (IAHDGK), EC 2.7.1.107
   1,2-Dianteisoheptadecanoyl-sn-glycerol + ATP => ADP + proton + 1,2-dianteisoheptadecanoyl-sn-glycerol 3-phosphate (14-methyl-hexadecanoyl, anteiso-C17)  (cytosol)
   Genes: MQO_RS12685

79. isotetradecanoyl-glycerol-3-phosphate O-acyltransferase (G3PATI14), EC 2.3.1.15
   Glycerol 3-phosphate + proton + fa1coa,Iso-C14:0 CoA Isotetradecanoyl-CoA => 1-isotetradecanoyl-sn-glycerol 3-phosphate (12-methyl-tridecanoyl, iso-C14) + Coenzyme A  (cytosol)
   Genes: MQO_RS11020 and MQO_RS11630

80. isotetradecanoyl-1-acylglycerol-3-phosphate O-acyltransferase (ACOAAGPATI14), EC 2.3.1.51
   1-isotetradecanoyl-sn-glycerol 3-phosphate (12-methyl-tridecanoyl, iso-C14) + fa1coa,Iso-C14:0 CoA Isotetradecanoyl-CoA => Coenzyme A + proton + 1,2-diisotetradecanoyl-sn-glycerol 3-phosphate (12-methyl-tridecanoyl, iso-C14)  (cytosol)
   Genes: MQO_RS13390

81. isotetradecanoyl-phosphatidate cytidylyltransferase (DASYNI14), EC 2.7.7.41
   CTP + proton + 1,2-diisotetradecanoyl-sn-glycerol 3-phosphate (12-methyl-tridecanoyl, iso-C14) => CDP-1,2-diisotetradecanoylglycerol (12-methyl-tridecanoyl, iso-C14) + Diphosphate  (cytosol)
   Genes: MQO_RS11185

82. isotetradecanoyl-CDPdiacylglycerolsn-glycerol-3-phosphate 3-phosphatidyltransferase (PGSAI14), EC 2.7.8.5
   CDP-1,2-diisotetradecanoylglycerol (12-methyl-tridecanoyl, iso-C14) + Glycerol 3-phosphate => CMP + proton + Phosphatidylglycerophosphate (12-methyltridecanoyl, iso-C14)  (cytosol)
   Genes: MQO_RS11295